Zeatin biosynthesis in Pseudomonas aeruginosa
Subsystem of Pseudomonas_aeruginosa_F30658_SEED_model (liaochen1988/Source_code_for_Pseudomonas_Metabolomics_Paper), a genome-scale metabolic model of Pseudomonas aeruginosa. It holds 3 reactions and 2 genes.
The model file names no subsystems; reactions are grouped by the subsystem or pathway that their identifiers have in BiGG, VMH, KEGG or MetaCyc, so a group may be only a fragment of its pathway.

reaction | equation | compartment | EC | gene rule | PMID
UDP-D-xylose:zeatin O-beta-D-xylosyltransferase | UDP-xylose + Zeatin ⇌ UDP + O-beta-D-Xyloxylzeatin | cytosol_0 | 2.4.2.40 | fig|287.6614.peg.2170 | -
2-Isopentenyl-diphosphate:ATP delta2-isopentenyltransferase | ATP + DMAPP ⇌ PPi + H+ + Isopentenyl-ATP | cytosol_0 | 2.5.1.-, 2.5.1.112 | fig|287.6614.peg.5952 | -
2-Isopentenyl-diphosphate:ADP delta2-isopentenyltransferase | ADP + DMAPP ⇌ PPi + H+ + Isopentenyl-ADP | cytosol_0 | 2.5.1.-, 2.5.1.112 | fig|287.6614.peg.5952 | -

Genes: fig|287.6614.peg.2170, fig|287.6614.peg.5952